Bordetella_pertussis_Tohama_I_SEED_model (yw595/SEED): Catechol branch of beta-ketoadipate pathway
Organism: Bordetella pertussis Tohama I
4 reactions and 8 genes.

reaction | equation | compartment | EC | gene rule | PMID
rxn02971: 2-Oxo-2,5-dihydrofuran-5-acetate delta3-delat2-isomerase | Muconolactone <=> 3-oxoadipate-enol-lactone | cytosol | 5.3.3.4 | peg.191 | -
rxn02144: 4-Carboxymethylbut-3-en-4-olide enol-lactonohydrolase | H2O + 3-oxoadipate-enol-lactone => H+ + 3-Oxoadipate | cytosol | 3.1.1.24 | (peg.1846) or (peg.193) | -
rxn02143: Succinyl-CoA:3-oxoadipate CoA-transferase | Succinyl-CoA + 3-Oxoadipate <=> Succinate + 3-Oxoadipyl-CoA | cytosol | 2.8.3.6 | (peg.1574 and peg.1575) or (peg.189 and peg.190) | -
rxn02782: 2,5-Dihydro-5-oxofuran-2-acetate lyase (decyclizing) | Muconolactone <=> H+ + cis,cis-Muconate | cytosol | 5.5.1.1 | peg.1015 | -

Genes: peg.191, peg.1574, peg.1575, peg.189, peg.190, peg.1846, peg.193, peg.1015